mmc11 (pvilaca/metabolicmodels): Citric Acid Cycle
Organism: an organism or community that the file does not name
10 reactions and 15 genes.

1. sdhCD, EC 1.3.99.1
   0.5 Ubiquinone-8 + Flavin adenine dinucleotide-reduced => 0.5 Ubiquinol + Flavin adenine dinucleotide  (cytoplasm)
   Genes: (xcc-b100_2046) and (xccb100_2047)

2. gltA, EC 2.3.3.1
   Oxaloacetate [cytoplasm] + Acetyl-CoA [cytoplasm] + H2O [extra_organism] => Citrate [cytoplasm] + CoA [cytoplasm] + H [cytoplasm]
   Genes: xccb100_0951

3. rpfA, EC 4.2.1.3
   Citrate => Isocitrate  (cytoplasm)
   Genes: xccb100_2148

4. icd1, EC 1.1.1.41
   Isocitrate + Nicotinamide adenine dinucleotide-oxidized => 2-Oxoglutarate + CO2 + Nicotinamide adenine dinucleotide-reduced  (cytoplasm)
   Genes: xccb100_3384

5. sucAB, EC 1.2.4.2, 2.3.1.61
   2-Oxoglutarate + CoA + Nicotinamide adenine dinucleotide-oxidized => CO2 + Succinyl-CoA + Nicotinamide adenine dinucleotide-reduced  (cytoplasm)
   Genes: (xccb100_2785) and (xcc-b100_2786)

6. sucCD, EC 6.2.1.5
   Succinyl-CoA + ADP + p <=> Succinate + ATP + CoA  (cytoplasm)
   Genes: (xccb100_1097) and (xccb100_1096)

7. sdhAB, EC 1.3.5.1
   Succinate + Flavin adenine dinucleotide => Fumarate + Flavin adenine dinucleotide-reduced  (cytoplasm)
   Genes: (xccb100_2048) and (xccb100_2050)

8. fumBC, EC 4.2.1.2
   Fumarate [cytoplasm] + H2O [extra_organism] => L-Malate [cytoplasm]
   Genes: (xccb100_2882) and (xccb100_2779)

9. mdh, EC 1.1.1.37
   L-Malate + Nicotinamide adenine dinucleotide-oxidized <=> Oxaloacetate + Nicotinamide adenine dinucleotide-reduced + H  (cytoplasm)
   Genes: xccb100_3426

10. icd2, EC 1.1.1.42
   Isocitrate + Nicotinamide adenine dinucleotide phosphate-oxidized => 2-Oxoglutarate + CO2 + Nicotinamide adenine dinucleotide phosphate-reduced  (cytoplasm)
   Genes: xccb100_3965

Genes: xccb100_0951, xccb100_2148, xccb100_2785, xcc-b100_2786, xccb100_1097, xccb100_1096, xccb100_2048, xccb100_2050, xcc-b100_2046, xccb100_2047, xccb100_2882, xccb100_2779, xccb100_3426, xccb100_3384, xccb100_3965